One subsystem of Path2Models BMID000000140917, a genome-scale metabolic model of Thermococcus onnurineus (strain NA1): 2 reactions and 2 genes.
The model assigns no subsystems; reactions are grouped by the KEGG pathway of their KEGG reaction, so a group may be only a fragment of its pathway. Arrows are two-way because the pipeline did not curate directions.

reaction | equation | compartment | EC | gene rule | PMID
4-Nitrophenyl phosphate phosphohydrolase | H2O + 4-nitrophenyl phosphate ⇌ H(+) + 4-nitrophenolate + phosphate | intracellular | 3.1.3.1, 3.1.3.2, 3.1.3.41 | TON_RS09255 | -
Benzoyl phosphate phosphohydrolase | H2O + Benzoyl phosphate ⇌ 2 H(+) + benzoate + phosphate | intracellular | 3.6.1.7 | TON_RS07595 | -

Subsystem: Aminobenzoate degradation